Gut microbiome atlas model msp_0176, a genome-scale metabolic model of Prevotella sp. P4-65 & P4-76 & P5-60 & P5-119 & P5-125 & CAG:592 (metagenomic species pangenome msp_0176): subsystems with one or two reactions
The model file names no subsystems; reactions are grouped by the subsystem or pathway that their identifiers have in BiGG, VMH, KEGG or MetaCyc, so a group may be only a fragment of its pathway.

(aminomethyl)phosphonate degradation
- H2O + PPi -> 2 Phosphate + 2 H+ in the cytosol. Pyrophosphate phosphohydrolase (EC 3.6.1.1), no gene assigned.

pyruvate fermentation to acetate and lactate I
- NAD + CoA + Pyruvate -> NADH + CO2 + Acetyl-CoA in the cytosol. pyruvate:NAD+ 2-oxidoreductase (CoA-acetylating) (EC 1.2.4.1, 1.8.1.4, 2.3.1.12, 1.2.1.51), no gene assigned.

superoxide radicals degradation
- 2 O2- -> O2 + H2O2 in the cytosol. Superoxide:superoxide oxidoreductase (EC 1.15.1.1), no gene assigned.

glucose and glucose-1-phosphate degradation
- H2O + Glucose-1-phosphate -> Phosphate + D-Glucose + H+ in the cytosol. D-Glucose-1-phosphate phosphohydrolase (EC 3.1.3.10), no gene assigned.

Synthesis and degradation of ketone bodies
- HMG-CoA <-> Acetyl-CoA + Acetoacetate in the cytosol. (S)-3-Hydroxy-3-methylglutaryl-CoA acetoacetate-lyase (EC 4.1.3.4), no gene assigned.
- Succinyl-CoA + Acetoacetate <-> Succinate + Acetoacetyl-CoA in the cytosol. Succinyl-CoA:3-oxo-acid CoA-transferase (EC 2.8.3.5), no gene assigned.

superpathway of chorismate metabolism
- H2O + GTP -> Formate + H+ + 7,8-Dihydroneopterin 3'-triphosphate in the cytosol. GTP 7,8-8,9-dihydrolase (EC 3.5.4.16), no gene assigned.

S-methyl-5-thio-alpha-D-ribose 1-phosphate degradation II
- MTTL + O-Acetyl-L-homoserine -> Acetate + L-Methionine + H+ in the cytosol. O-Acetyl-L-homoserine acetate-lyase (adding methanethiol) (EC 2.5.1.49, 4.2.99.10), no gene assigned.

sorbitol biosynthesis II
- D-Glucose + D-Fructose -> Gluconolactone + Sorbitol in the cytosol. D-Glucose:D-fructose oxidoreductase (EC 1.1.99.28), no gene assigned.

beta-alanine biosynthesis II
- ATP + CoA + H+ + Propionate -> PPi + AMP + Propionyl-CoA in the cytosol. Propanoate:CoA ligase (AMP-forming) (EC 6.2.1.17, 6.2.1.1), no gene assigned.

choline-O-sulfate degradation
- H2O + Choline sulfate -> Sulfate + H+ + Choline in the cytosol. Choline sulfate sulfohydrolase (EC 3.1.6.6), no gene assigned.

Carbon fixation in photosynthetic organisms
- D-fructose-6-phosphate + Glyceraldehyde3-phosphate <-> D-Xylulose5-phosphate + D-Erythrose4-phosphate in the cytosol. D-Fructose 6-phosphate:D-glyceraldehyde-3-phosphate glycolaldehyde (EC 2.2.1.1), no gene assigned.
- Sedoheptulose 1,7-bisphosphate <-> Glycerone-phosphate + D-Erythrose4-phosphate in the cytosol. Sedoheptulose 1,7-bisphosphate D-glyceraldehyde-3-phosphate-lyase (EC 4.1.2.13), no gene assigned.

Biosynthesis of siderophore group nonribosomal peptides
- NAD + 2,3-Dihydroxy-2,3-dihydrobenzoate -> NADH + H+ + 2,3-Dihydroxybenzoate in the cytosol. 2,3-dihydro-2,3-dihydroxybenzoate:NAD+ oxidoreductase (EC 1.3.1.28), no gene assigned.

superpathway of (Kdo)2-lipid A biosynthesis
- D-Arabinose5-phosphate <-> D-Ribulose5-phosphate in the cytosol. D-Arabinose-5-phosphate ketol-isomerase (EC 5.3.1.13), no gene assigned.

4-hydroxyphenylacetate degradation
- 4-Hydroxy-2-ketopimelate <-> Pyruvate + 4-Oxobutanoate in the cytosol. 4-hydroxy-2-oxo-heptandioate succinate semialdehyde-lyase (EC 4.1.2.-), no gene assigned.

L-idonate degradation
- NADH + H+ + 5-Dehydrogluconate -> NAD + GLCN in the cytosol. D-Gluconate:NAD+ 5-oxidoreductase (EC 1.1.1.69), no gene assigned.
- NADPH + H+ + 5-Dehydrogluconate -> NADP + GLCN in the cytosol. D-Gluconate:NADP+ 5-oxidoreductase (EC 1.1.1.69), no gene assigned.

sedoheptulose bisphosphate bypass
- ATP + Sedoheptulose7-phosphate -> ADP + Sedoheptulose 1,7-bisphosphate in the cytosol. ATP:Sedoheptulose 7-phosphate 1-phosphotransferase (EC 2.7.1.11), no gene assigned.

L-lysine biosynthesis I
- Pyruvate + L-Aspartate4-semialdehyde -> 2 H2O + H+ + Dihydrodipicolinate in the cytosol. L-Aspartate-4-semialdehyde hydro-lyase (adding pyruvate and (EC 4.2.1.52), no gene assigned.

Benzoate degradation
- H+ + 4-Carboxymuconolactone <-> CO2 + 3-oxoadipate-enol-lactone in the cytosol. 4-Carboxymuconolactone carboxy-lyase (EC 4.1.1.44), no gene assigned.
- H2O + 3-oxoadipate-enol-lactone -> H+ + 3-Oxoadipate in the cytosol. 4-Carboxymethylbut-3-en-4-olide enol-lactonohydrolase (EC 3.1.1.24), no gene assigned.

Aminobenzoate degradation
- H2O + 4-Nitrophenyl phosphate -> Phosphate + H+ + PNP in the cytosol. 4-Nitrophenyl phosphate phosphohydrolase (EC 3.1.3.1, 3.1.3.2, 3.1.3.41), no gene assigned.
- 2 H2O + Cyanobenzene <-> NH3 + Benzoate in the cytosol. Nitrile aminohydrolase (EC 3.5.5.1), no gene assigned.

Penicillin and cephalosporin biosynthesis
- H2O + Cephalosporin C -> Acetate + H+ + Deacetylcephalosporin C in the cytosol. Cephalosporin-C acetylhdrolase (EC 3.1.1.41), no gene assigned.
- H2O + Penam -> H+ + Penicilloic acid in the cytosol. Penicillin hydrolase (EC 3.5.2.6), no gene assigned.

methylglyoxal degradation VI
- NADH + H+ + D-Lactaldehyde -> NAD + (R)-1,2-Propanediol in the cytosol. (R)-Propane-1,2-diol:NAD+ oxidoreductase (EC 1.1.1.77), no gene assigned.

L-cysteine degradation III
- HCN + Mercaptopyruvate <-> Pyruvate + H+ + Thiocyanate in the cytosol. 3-mercaptopyruvate:cyanide sulfurtransferase (EC 2.8.1.2), no gene assigned.

superpathway of seleno-compound metabolism
- O-Acetyl-L-serine + Selenide <-> Acetate + H+ + Selenocysteine in the cytosol. O3-Acetyl-L-serine acetate-lyase (adding hydrogen sulfide) (EC 2.5.1.47), no gene assigned.

Steroid hormone biosynthesis
- H2O + Estrone 3-sulfate -> Sulfate + H+ + Estrone in the cytosol. Estrone 3-sulfate sulfohydrolase (EC 3.1.6.1), no gene assigned.

Phosphonate and phosphinate metabolism
- Pyruvate + Ciliatine <-> L-Alanine + Phosphonoacetaldehyde in the cytosol. (2-Aminoethyl)phosphonate:pyruvate aminotransferase (EC 2.6.1.37), no gene assigned.
- Acetyl-CoA + Demethylphosphinothricin <-> CoA + N-Adpt in the cytosol. acetyl-CoA:demethylphosphinothricin N-acetyltransferase (EC 2.3.1.-, 2.3.1.183), no gene assigned.

enterobacterial common antigen biosynthesis
- 2-Oxoglutarate + dTDP-4-amino-4,6-dideoxy-D-galactose -> L-Glutamate + dTDP-4-oxo-6-deoxy-D-glucose in the cytosol. dTDP-4-amino-4,6-dideoxy-D-galactose:2-oxoglutarate aminotransferase (EC 2.6.1.59, 2.6.1.33), no gene assigned.
- UDP-N-acetylglucosamine + Undecaprenylphosphate <-> UMP + Undecaprenyl diphospho N-acetyl-glucosamine in the cytosol. UDP-N-acetylglucosamine:undecaprenylphosphate N-acetylglucosamine -1-phosphate transferase (EC 2.7.8.33), no gene assigned.

lactose degradation II
- H2O + 3-Ketolactose -> beta-D-Glucose + 3-Keto-beta-D-galactose in the cytosol. 3-Ketolactose galactohydrolase (EC 3.2.1.23), no gene assigned.

Phenylpropanoid biosynthesis
- H2O + beta-D-Glucosyl-2-coumarinate -> D-Glucose + 2-Coumarinate in the cytosol. beta-D-Glucosyl-2-coumarinate glucohydrolase (EC 3.2.1.21), no gene assigned.
- S-Adenosyl-L-methionine + 5-Hydroxyferuloyl-CoA <-> S-Adenosyl-homocysteine + H+ + Sinapoyl-CoA in the cytosol. S-adenosyl-L-methionine:caffeoyl-CoA 3-O-methyltransferase (EC 2.1.1.104), no gene assigned.

galactitol degradation
- NAD + Galactitol 1-phosphate <-> NADH + H+ + L-Tagatose 6-phosphate in the cytosol. galactitol-1-phosphate:NAD+ oxidoreductase (EC 1.1.1.251), no gene assigned.

Chlorocyclohexane and chlorobenzene degradation
- H2O + Chloroacetic acid <-> H+ + Cl- + Glycolate in the cytosol. Chloroacetic acid halidohydrolase (EC 3.8.1.2, 3.8.1.3), no gene assigned.

poly(ribitol phosphate) wall teichoic acid biosynthesis I (B. subtilis)
- UDP-N-acetyl-D-mannosamine + Undecaprenyl diphospho N-acetyl-glucosamine <-> UDP + N-Acetyl-beta-D-mannosaminyl-1,4-N-acetyl-D- glucosaminyldiphosphoundecaprenol in the cytosol. UDP-N-acetyl-D-mannosamine:N-acetyl-beta-D- (EC 2.4.1.187), no gene assigned.

Butirosin and neomycin biosynthesis
- NADH + FMN + H+ -> NAD + FMNH2 in the cytosol. FMNH2:NAD+ oxidoreductase (EC 1.5.1.29), no gene assigned.
- NADPH + FMN + H+ -> NADP + FMNH2 in the cytosol. FMNH2:NADP+ oxidoreductase (EC 1.5.1.29), no gene assigned.

Limonene and pinene degradation
- H2O + NAD + Perillaldehyde -> NADH + 2 H+ + Perillic acid in the cytosol. Aldehyde:NAD+ oxidoreductase (EC 1.2.1.3), no gene assigned.
- NADH + O2 + H+ + (+)-Limonene -> H2O + NAD + Limonene oxide in the cytosol. (+)-limonene,NADH:oxygen oxidoreductase (EC 1.14.13.-), no gene assigned.

Biosynthesis of ansamycins
- ribose-5-phosphate + Aminofructose 6-phosphate -> Sedoheptulose7-phosphate + Iminoerythrose 4-phosphate in the cytosol. sedoheptulose-7-phosphate:D-glyceraldehyde-3-phosphate (EC 2.2.1.1), no gene assigned.
- NADH + H+ + UDP-3-ketoglucose -> NAD + UDP-glucose in the cytosol. rxn04447, no gene assigned.

Biosynthesis of vancomycin group antibiotics
- H+ + Pyridoxamine phosphate + dTDP 1-ester with (6R)-5,6-dihydro-4-hydroxy-6-methyl-5-oxo-2H-pyran <-> Pyridoxal phosphate + dTDP-3-amino-2,3,6-trideoxy-D-threo-hexopyranos-4-ulose in the cytosol. rxn04480, no gene assigned.
- FMN + (S)-4-Hydroxymandelate -> FMNH2 + 4-Hydroxybenzoylformate in the cytosol. rxn04482, no gene assigned.

Naphthalene degradation
- NADH + H+ + 1-Naphthaldehyde -> NAD + 1-Naphthalenemethanol in the cytosol. alcohol:NAD+ oxidoreductase (EC 1.1.1.1), no gene assigned.
- NADH + H+ + 2-Naphthaldehyde -> NAD + (2-Naphthyl)methanol in the cytosol. alcohol:NAD+ oxidoreductase (EC 1.1.1.1), no gene assigned.

Caprolactam degradation
- FADH2 + 5-Carboxy-2-pentenoyl-CoA -> FAD + Adipyl-CoA in the cytosol. dicarboxylate acyl-coa dehydrogenase (c6:0) (EC 1.3.99.-), no gene assigned.

Metabolism of xenobiotics by cytochrome P450
- NADP + 1,2-Dihydronaphthalene-1,2-diol -> NADPH + H+ + 1,2-Naphthalenediol in the cytosol. 1,2-Dihydronaphthalene-1,2-diol dehydrogenase (EC 1.3.1.20), no gene assigned.

Arachidonic acid metabolism
- 2 GSH + 5(S)-HPETE -> H2O + Oxidized glutathione + 5-HETE in the cytosol. Glutathione: 5-HPETE oxidoreductase (EC 1.11.1.9), no gene assigned.
- 2 GSH + 15(S)-HPETE -> H2O + Oxidized glutathione + 15(S)-HETE in the cytosol. Glutathione: 15-HPETE oxidoreductase (EC 1.11.1.9), no gene assigned.

colanic acid building blocks biosynthesis
- GDP-4-dehydro-D-rhamnose <-> GDP-4-keto-6-L-deoxygalactose in the cytosol. rxn04865 (EC 1.1.1.271), no gene assigned.

adenosylcobalamin biosynthesis II (aerobic)
- S-Adenosyl-homocysteine + H+ + Precorrin 2 -> S-Adenosyl-L-methionine + Precorrin 1 in the cytosol. S-adenosyl-L-methionine:precorrin-1 C-methyltransferase (EC 2.1.1.107), no gene assigned.
- S-Adenosyl-homocysteine + H+ + Precorrin 1 -> S-Adenosyl-L-methionine + UroporphyrinogenIII in the cytosol. S-adenosyl-L-methionine:uroporphyrinogen-III C-methyltransferase (EC 2.1.1.107), no gene assigned.

long-chain fatty acid activation
- ATP + CoA + H+ + Myristic acid -> PPi + AMP + Myristoyl-CoA in the cytosol. fatty-acid--CoA ligase (tetradecanoate) (EC 6.2.1.3), no gene assigned.

N-Glycan biosynthesis
- GDP-mannose + Dolichyl phosphate <-> GDP + Dolichyl phosphate D-mannose in the cytosol. GDPmannose:dolichyl-phosphate O-beta-D-mannosyltransferase (EC 2.4.1.83), no gene assigned.

S-adenosyl-L-methionine cycle I
- S-Ribosylhomocysteine -> Homocysteine + 4-5-dihydroxy-2-3-pentanedione in the cytosol. S-(5-deoxy-D-ribos-5-yl)-L-homocysteine homocysteine-lyase (EC 4.4.1.21), no gene assigned.

Ether lipid metabolism
- NADPH + H+ + O-Alkylglycerone phosphate -> NADP + 1-Alkyl-sn-glycero-3-phosphate in the cytosol. rxn06663 (EC 1.1.1.101), no gene assigned.
- Acyl-CoA + 1-Alkyl-sn-glycero-3-phosphate -> CoA + 2-Acyl-1-alkyl-sn-glycero-3-phosphate in the cytosol. Acetyl-CoA:1-alkyl-sn-glycero-3-phosphate 2-O-acetyltransferase (EC 2.3.1.51), no gene assigned.

Glycosphingolipid biosynthesis - ganglio series
- H2O + GM2 -> N-Acetyl-D-chondrosamine + GM3 in the cytosol. N-Acetyl-D-galactosaminyl-(N-acetylneuraminyl)-D-galactosyl-D- (EC 3.2.1.52), no gene assigned.

UREA CYCLE
- 2 ATP + NH3 + H2CO3 -> 2 ADP + Phosphate + H+ + Carbamoylphosphate in the cytosol. rxn07456 (EC 6.3.5.5), no gene assigned.

vancomycin resistance I
- H2O + Ala-Ala <-> 2 D-Alanine in the cytosol. D-Ala-D-Ala dipeptidase (EC 3.4.13.22, 3.4.17.14), no gene assigned.

Biosynthesis of unsaturated fatty acids
- NADPH + H+ + 3-Oxostearoyl-CoA -> NADP + 3-Hydroxystearoyl-CoA in the cytosol. rxn07573 (EC 1.1.1.-), no gene assigned.

Styrene degradation
- NH3 + PACT -> 2 H2O + H+ + Benzyl cyanide in the cytosol. phenylacetonitrile aminohydrolase (EC 3.5.5.1), no gene assigned.

superpathway of cytosolic glycolysis (plants), pyruvate dehydrogenase and TCA cycle
- NAD + CoA + 2-Oxoglutarate -> NADH + CO2 + Succinyl-CoA in the cytosol. 2-Oxogluterate dehydrogenase (EC 1.2.4.2, 1.8.1.4, 2.3.1.61), no gene assigned.

superpathway of fatty acid biosynthesis II (plant)
- NADH + H+ + (2E)-Hexadecenoyl-[acp] -> NAD + Palmitoyl-ACP in the cytosol. enoyl-[acyl-carrier-protein] reductase (NADH) (n-C16:0) (EC 1.3.1.9), no gene assigned.
- H2O + Palmitoyl-ACP -> H+ + Palmitate + ACP in the cytosol. fatty-acyl-ACP hydrolase (EC 3.1.2.14), no gene assigned.

palmitate biosynthesis I (animals and fungi)
- NADPH + H+ + (2E)-Hexadecenoyl-[acp] -> NADP + Palmitoyl-ACP in the cytosol. enoyl-[acyl-carrier-protein] reductase (NADPH) (n-C16:0) (EC 1.3.1.10), no gene assigned.

superpathway of branched chain amino acid biosynthesis
- NADPH + H+ + 2-Aceto-2-hydroxybutanoate -> NADP + 2,3-Dihydroxy-3-methylvalerate in the cytosol. ketol-acid reductoisomerase (2-Acetolactate) (EC 1.1.1.86), no gene assigned.

spermine and spermidine degradation I
- Acetyl-CoA + Spermidine -> CoA + H+ + N1-Acetylspermidine in the cytosol. Spermidine acetyltransferase (EC 2.3.1.57), no gene assigned.

superpathway of phospholipid biosynthesis I (bacteria)
- Glycerol-3-phosphate + strcoa -> CoA + 1-octadecanoyl-sn-glycerol 3-phosphate in the cytosol. stearoyl-glycerol-3-phosphate O-acyltransferase (EC 2.3.1.15), no gene assigned.

Flavone and flavonol biosynthesis
- H2O + Luteolin 7-O-[beta-D-glucuronosyl-(1->2)-beta-D-glucuronide]-4'-O-beta-D- glucuronide -> Glucuronate + Luteolin 7-O-beta-D-diglucuronide in the cytosol. beta-D-glucuronoside glucuronosohydrolase (EC 3.2.1.31), no gene assigned.

1,5-anhydrofructose degradation
- NADPH + H+ + 1,5-Anhydro-D-fructose -> NADP + 1,5-Anhydro-D-mannitol in the cytosol. 1,5-anhydro-D-mannitol:NADP+ oxidoreductase (EC 1.1.1.292), no gene assigned.

Retinol metabolism
- NADPH + H+ + Retinal -> NADP + Retinol in the cytosol. retinol: NADP+ oxidoreductase (EC 1.1.1.-, 1.1.1.300), no gene assigned.

sulfide oxidation III (persulfide dioxygenase)
- H2O + O2 + S-Sulfanylglutathione -> GSH + Sulfite in the cytosol. S-sulfanylglutathione:oxygen oxidoreductase (EC 1.13.11.18), no gene assigned.

ketogluconate metabolism
- NADP + L-Sorbosonate <-> NADPH + H+ + 2,5-diketo-D-gluconate in the cytosol. 2-dehydro-L-idonate:NADP+ 5-oxidoreductase (EC 1.1.1.274), no gene assigned.

ATP biosynthesis
- ADP [cytosol] + Phosphate [cytosol] + 4 H+ [extracellularC] -> H2O [cytosol] + ATP [cytosol] + 3 H+ [cytosol]. ATP synthase (four protons for one ATP) (periplasm) (EC 3.6.3.14, 7.1.2.2), no gene assigned.

L-leucine degradation I
- ADP + Phosphate + Isovaleryl-CoA -> ATP + CoA + Isovaleric acid in the cytosol. 4-Methyl-2-oxopentanoate:NAD+ oxidoreductase (EC 1.2.1.25), no gene assigned.